One subsystem of AGORA2 Helicobacter pylori Hp P 8, a genome-scale metabolic model of Helicobacter pylori Hp P 8, version 2.01: 4 reactions and 8 genes.
Reactions are grouped by the subsystem they have in other AGORA2 strains.

reaction | equation | compartment | EC | gene rule | PMID
2-dehydro-3-deoxy-6-phosphogalactonate aldolase | 2-Dehydro-3-deoxy-D-galactonate 6-phosphate <=> Glyceraldehyde 3-phosphate + Pyruvate | cytoplasm | 4.1.2.21 | WP_000850904.1 or AYS68_RS07200 or AYS68_RS04650 | -
UTP-Glucose-1-Phosphate Uridylyltransferase | D-Glucose 1-phosphate + H+ + UTP <=> Diphosphate + UDPglucose | cytoplasm | 2.7.7.9 | AYS68_RS03810 or WP_000591453.1 | -
UDPglucose 4-Epimerase | UDPglucose <=> UDP-D-galactose(2-) | cytoplasm | 5.1.3.2 | AYS68_RS02810 or WP_001186089.1 | -
1,4-Lactone hydroxyacylhydrolase | 1,4-Lactone + H2O <=> 4-Hydroxyacid + H+ | cytoplasm | - | WP_000173989.1 | -

Subsystem: Galactose metabolism